Glucosinolate biosynthesis in Actinomyces johnsonii
Subsystem of 544581.4 (emmamglass/ProbioticsAndWomensHealth), a genome-scale metabolic model of Actinomyces johnsonii. It holds 6 reactions and 1 gene.
The model file names no subsystems; reactions are grouped by the subsystem or pathway that their identifiers have in BiGG, VMH, KEGG or MetaCyc, so a group may be only a fragment of its pathway.
Gene identifiers with a prefix, such as avc:NCTC10951_00393, appear to be sequence matches in KEGG and can belong to other species.

reaction | equation | compartment | EC | gene rule | PMID
rxn13975_c: 2-(2'-methylthio)ethylmalate hydroxymutase | 2-(2'-Methylthio)ethylmalate <-> 3-(2'-Methylthio)ethylmalate | cytosol | 5.4.4.- | avc:NCTC10951_00393 | -
rxn14156_c: 2-(3'-methylthio)heptylmalate hydroxymutase | 2-(7'-Methylthio)heptylmalate <-> 3-(7'-Methylthio)heptylmalate | cytosol | 5.4.4.- | avc:NCTC10951_00393 | -
rxn14059_c: 2-(3'-methylthio)butylmalate hydroxymutase | 2-(4'-Methylthio)butylmalate <-> 3-(4'-Methylthio)butylmalate | cytosol | 5.4.4.- | avc:NCTC10951_00393 | -
rxn14278_c: 2-(3'-methylthio)pentylmalate hydroxymutase | 2-(5'-Methylthio)pentylmalate <-> 3-(5'-Methylthio)pentylmalate | cytosol | 5.4.4.- | avc:NCTC10951_00393 | -
rxn13995_c: 2-(3'-methylthio)hexylmalate hydroxymutase | 2-(6'-Methylthio)hexylmalate <-> 3-(6'-Methylthio)hexylmalate | cytosol | 5.4.4.- | avc:NCTC10951_00393 | -
rxn14248_c: 2-(3'-methylthio)propylmalate hydroxymutase | 2-(3'-Methylthio)propylmalate <-> 3-(3'-Methylthio)propylmalate | cytosol | 5.4.4.- | avc:NCTC10951_00393 | -